AGORA2 Staphylococcus aureus M1064: Terpenoid backbone biosynthesis
Organism: Staphylococcus aureus M1064
7 reactions and 5 genes.

1. geranylgeranyltranstransferase (GGTT), EC 2.5.1.81
   2-trans,6-trans,10-trans-geranylgeranyl diphosphate(3-) + Isopentenyl diphosphate → all-trans-Pentaprenyl diphosphate + Diphosphate  (cytosol)
   Genes: U5K_RS14265 or U5K_RS14275
   MetaNetX MNXR71442

2. trans-pentaprenyltranstransferase (PPTT), EC 2.5.1.90
   Isopentenyl diphosphate + all-trans-Pentaprenyl diphosphate → all-trans-Hexaprenyl diphosphate + Diphosphate  (cytosol)
   Genes: U5K_RS14265 or U5K_RS14275
   MetaNetX MNXR74519

3. trans-hexaprenyltranstransferase (HEXTT), EC 2.5.1.30
   all-trans-Hexaprenyl diphosphate + Isopentenyl diphosphate → all-trans-Heptaprenyl diphosphate + Diphosphate  (cytosol)
   Genes: U5K_RS14275 and U5K_RS14265
   MetaNetX MNXR69238

4. all-trans-Heptaprenyltransferase (HETT), EC 2.5.1.90
   all-trans-Heptaprenyl diphosphate + Isopentenyl diphosphate → all-trans-Octaprenyl diphosphate + Diphosphate  (cytosol)
   MetaNetX MNXR74518

5. 2-C-methyl-D-erythritol 4-phosphate cytidylyltransferase (MEPCT), EC 2.7.7.60
   2-C-methyl-D-erythritol 4-phosphate + CTP + proton → 4-(cytidine 5-diphospho)-2-C-methyl-D-erythritol + Diphosphate  (cytosol)
   Genes: U5K_RS07510 or U5K_RS07490
   MetaNetX MNXR69431

6. 4-(cytidine 5-diphospho)-2-C-methyl-D-erythritol kinase (CDPMEK), EC 2.7.1.148
   4-(cytidine 5-diphospho)-2-C-methyl-D-erythritol + ATP → 2-phospho-4-(cytidine 5-diphospho)-2-C-methyl-D-erythritol + ADP + proton  (cytosol)
   Genes: U5K_RS08865
   MetaNetX MNXR1102

7. prenyl transferase (PREN), EC 2.5.1.30
   Farnesyl diphosphate + 4 Isopentenyl diphosphate → all-trans-Heptaprenyl diphosphate + 4 Diphosphate  (cytosol)

Genes: U5K_RS08865, U5K_RS14265, U5K_RS14275, U5K_RS07510, U5K_RS07490